SRR9220446.asm1 (Gibbons-Lab/2021_microbiome_course_data): Alternate Carbon and Nitrogen source, D Amino acids Metabolism
Organism: an organism or community that the file does not name
9 reactions and 2 genes.
The model file names no subsystems; reactions are grouped by the subsystem or pathway that their identifiers have in BiGG, VMH, KEGG or MetaCyc, so a group may be only a fragment of its pathway.

1. D Amino acid dehydrogenase  val D (DAAD12)
   Flavin adenine dinucleotide oxidized + H2O + D Valine + 2 H+ → 3-Methyl-2-oxobutanoate + Flavin adenine dinucleotide reduced + Ammonium  (cytosol)
   Genes: k141_22_17

2. D Amino acid dehydrogenase  arg D (DAAD2)
   D-Arginine + Flavin adenine dinucleotide oxidized + H2O → 2-Oxoarginine + Flavin adenine dinucleotide reduced + Ammonium  (cytosol)
   Genes: k141_22_17

3. D Amino acid dehydrogenase  orn D (DAAD5)
   Flavin adenine dinucleotide oxidized + H2O + D-Ornithine → 5-Amino-2-oxopentanoate + Flavin adenine dinucleotide reduced + Ammonium  (cytosol)
   Genes: k141_22_17

4. D Amino acid dehydrogenase  pro D (DAAD7)
   Flavin adenine dinucleotide oxidized + D-Proline → 1-Pyrroline-2-carboxylate + Flavin adenine dinucleotide reduced  (cytosol)
   Genes: k141_22_17

5. Delta1 piperideine 2 carboxylate reductase (1P2CBXLR)
   1-Pyrroline-2-carboxylate + 2 H+ + Nicotinamide adenine dinucleotide phosphate - reduced → Nicotinamide adenine dinucleotide phosphate + L-Proline  (cytosol)

6. D Amino acid dehydrogenase  ser D (DAAD8)
   Flavin adenine dinucleotide oxidized + H2O + D-Serine → Flavin adenine dinucleotide reduced + Hydroxypyruvate + Ammonium  (cytosol)
   Genes: k141_22_17

7. Cysteine racemase (DLCYSR)
   L-Cysteine ⇌ D-Cysteine  (cytosol)
   Genes: k141_122_47

8. Methionine racemase (DLMETR)
   L-Methionine ⇌ D-Methionine  (cytosol)
   Genes: k141_122_47

9. D Amino acid dehydrogenase  D met (DAAD4)
   Flavin adenine dinucleotide oxidized + H2O + D-Methionine → 2-keto-4-methylthiobutyrate + Flavin adenine dinucleotide reduced + Ammonium  (cytosol)
   Genes: k141_22_17